Reactions with no subsystem in an organism or community that the file does not name (part 74 of 106)
Subsystem of modelKMX_Humantransferin (edkerk/pcSecYeastSpecies), a genome-scale metabolic model of an organism or community that the file does not name. It holds 17128 reactions and 738 genes.

15098. r_KLMA_30199_peptide_translation
   813 ATP + 1626 H2O + 813 GTP + 21 Val-tRNA(Val) + 25 Ile-tRNA(Ile) + 35 Leu-tRNA(Leu) + 6 Trp-tRNA(Trp) + 13 Met-tRNA(Met) + 3 Cys-tRNA(Cys) + 11 His-tRNA(His) + 11 Tyr-tRNA(Tyr) + 40 Ala-tRNA(Ala) + 21 Asn-tRNA(Asn) + 8 Gln-tRNA(Gln) + 15 Gly-tRNA(Gly) + 36 Lys-tRNA(Lys) + 29 Phe-tRNA(Phe) + 12 Pro-tRNA(Pro) + 21 Ser-tRNA(Ser) + 16 Thr-tRNA(Thr) + 22 Asp-tRNA(Asp) + 16 s_0428 + 45 s_0748 => 1626 H+ + 813 ADP + 1626 phosphate + 813 GDP + 21 tRNA(Val), cytoplasmic + 25 tRNA(Ile), cytoplasmic + 35 tRNA(Leu), cytoplasmic + 6 tRNA(Trp), cytoplasmic + 13 tRNA(Met), cytoplasmic + 3 tRNA(Cys), cytoplasmic + 11 tRNA(His), cytoplasmic + 11 tRNA(Tyr), cytoplasmic + 40 tRNA(Ala), cytoplasmic + 21 tRNA(Asn), cytoplasmic + 8 tRNA(Gln), cytoplasmic + 15 tRNA(Gly), cytoplasmic + 36 tRNA(Lys), cytoplasmic + 29 tRNA(Phe), cytoplasmic + 12 tRNA(Pro), cytoplasmic + 21 tRNA(Ser), cytoplasmic + 16 tRNA(Thr), cytoplasmic + 22 tRNA(Asp), cytoplasmic + KLMA 30199 peptide + 16 s_1583 + 45 s_1591  (cytoplasm)

15099. r_KLMA_30203_peptide_translation
   1033 ATP + 2066 H2O + 1033 GTP + 30 Val-tRNA(Val) + 25 Ile-tRNA(Ile) + 55 Leu-tRNA(Leu) + 7 Trp-tRNA(Trp) + 14 Met-tRNA(Met) + 8 Cys-tRNA(Cys) + 11 His-tRNA(His) + 29 Tyr-tRNA(Tyr) + 24 Ala-tRNA(Ala) + 24 Asn-tRNA(Asn) + 27 Gln-tRNA(Gln) + 23 Gly-tRNA(Gly) + 39 Lys-tRNA(Lys) + 28 Phe-tRNA(Phe) + 25 Pro-tRNA(Pro) + 31 Ser-tRNA(Ser) + 33 Thr-tRNA(Thr) + 31 Asp-tRNA(Asp) + 22 s_0428 + 30 s_0748 => 2066 H+ + 1033 ADP + 2066 phosphate + 1033 GDP + 30 tRNA(Val), cytoplasmic + 25 tRNA(Ile), cytoplasmic + 55 tRNA(Leu), cytoplasmic + 7 tRNA(Trp), cytoplasmic + 14 tRNA(Met), cytoplasmic + 8 tRNA(Cys), cytoplasmic + 11 tRNA(His), cytoplasmic + 29 tRNA(Tyr), cytoplasmic + 24 tRNA(Ala), cytoplasmic + 24 tRNA(Asn), cytoplasmic + 27 tRNA(Gln), cytoplasmic + 23 tRNA(Gly), cytoplasmic + 39 tRNA(Lys), cytoplasmic + 28 tRNA(Phe), cytoplasmic + 25 tRNA(Pro), cytoplasmic + 31 tRNA(Ser), cytoplasmic + 33 tRNA(Thr), cytoplasmic + 31 tRNA(Asp), cytoplasmic + KLMA 30203 peptide + 22 s_1583 + 30 s_1591  (cytoplasm)

15100. r_KLMA_30204_peptide_translation
   1003 ATP + 2006 H2O + 1003 GTP + 49 Val-tRNA(Val) + 35 Ile-tRNA(Ile) + 49 Leu-tRNA(Leu) + 2 Trp-tRNA(Trp) + 12 Met-tRNA(Met) + 7 Cys-tRNA(Cys) + 9 His-tRNA(His) + 16 Tyr-tRNA(Tyr) + 34 Ala-tRNA(Ala) + 26 Asn-tRNA(Asn) + 10 Gln-tRNA(Gln) + 39 Gly-tRNA(Gly) + 33 Lys-tRNA(Lys) + 26 Phe-tRNA(Phe) + 28 Pro-tRNA(Pro) + 26 Ser-tRNA(Ser) + 20 Thr-tRNA(Thr) + 29 Asp-tRNA(Asp) + 23 s_0428 + 28 s_0748 => 2006 H+ + 1003 ADP + 2006 phosphate + 1003 GDP + 49 tRNA(Val), cytoplasmic + 35 tRNA(Ile), cytoplasmic + 49 tRNA(Leu), cytoplasmic + 2 tRNA(Trp), cytoplasmic + 12 tRNA(Met), cytoplasmic + 7 tRNA(Cys), cytoplasmic + 9 tRNA(His), cytoplasmic + 16 tRNA(Tyr), cytoplasmic + 34 tRNA(Ala), cytoplasmic + 26 tRNA(Asn), cytoplasmic + 10 tRNA(Gln), cytoplasmic + 39 tRNA(Gly), cytoplasmic + 33 tRNA(Lys), cytoplasmic + 26 tRNA(Phe), cytoplasmic + 28 tRNA(Pro), cytoplasmic + 26 tRNA(Ser), cytoplasmic + 20 tRNA(Thr), cytoplasmic + 29 tRNA(Asp), cytoplasmic + KLMA 30204 peptide + 23 s_1583 + 28 s_1591  (cytoplasm)

15101. r_KLMA_30208_peptide_translation
   221 ATP + 442 H2O + 221 GTP + 5 Val-tRNA(Val) + 6 Ile-tRNA(Ile) + 10 Leu-tRNA(Leu) + 2 Trp-tRNA(Trp) + 4 Met-tRNA(Met) + Cys-tRNA(Cys) + 2 His-tRNA(His) + 2 Tyr-tRNA(Tyr) + 4 Ala-tRNA(Ala) + 8 Asn-tRNA(Asn) + 3 Gln-tRNA(Gln) + 7 Gly-tRNA(Gly) + 9 Lys-tRNA(Lys) + 10 Phe-tRNA(Phe) + Pro-tRNA(Pro) + 11 Ser-tRNA(Ser) + 8 Thr-tRNA(Thr) + 8 Asp-tRNA(Asp) + 4 s_0428 + 5 s_0748 => 442 H+ + 221 ADP + 442 phosphate + 221 GDP + 5 tRNA(Val), cytoplasmic + 6 tRNA(Ile), cytoplasmic + 10 tRNA(Leu), cytoplasmic + 2 tRNA(Trp), cytoplasmic + 4 tRNA(Met), cytoplasmic + tRNA(Cys), cytoplasmic + 2 tRNA(His), cytoplasmic + 2 tRNA(Tyr), cytoplasmic + 4 tRNA(Ala), cytoplasmic + 8 tRNA(Asn), cytoplasmic + 3 tRNA(Gln), cytoplasmic + 7 tRNA(Gly), cytoplasmic + 9 tRNA(Lys), cytoplasmic + 10 tRNA(Phe), cytoplasmic + tRNA(Pro), cytoplasmic + 11 tRNA(Ser), cytoplasmic + 8 tRNA(Thr), cytoplasmic + 8 tRNA(Asp), cytoplasmic + KLMA 30208 peptide + 4 s_1583 + 5 s_1591  (cytoplasm)

15102. r_KLMA_30211_peptide_translation
   797 ATP + 1594 H2O + 797 GTP + 31 Val-tRNA(Val) + 21 Ile-tRNA(Ile) + 38 Leu-tRNA(Leu) + Trp-tRNA(Trp) + 9 Met-tRNA(Met) + 3 Cys-tRNA(Cys) + 6 His-tRNA(His) + 14 Tyr-tRNA(Tyr) + 31 Ala-tRNA(Ala) + 18 Asn-tRNA(Asn) + 18 Gln-tRNA(Gln) + 27 Gly-tRNA(Gly) + 43 Lys-tRNA(Lys) + 16 Phe-tRNA(Phe) + 26 Pro-tRNA(Pro) + 20 Ser-tRNA(Ser) + 14 Thr-tRNA(Thr) + 22 Asp-tRNA(Asp) + 9 s_0428 + 31 s_0748 => 1594 H+ + 797 ADP + 1594 phosphate + 797 GDP + 31 tRNA(Val), cytoplasmic + 21 tRNA(Ile), cytoplasmic + 38 tRNA(Leu), cytoplasmic + tRNA(Trp), cytoplasmic + 9 tRNA(Met), cytoplasmic + 3 tRNA(Cys), cytoplasmic + 6 tRNA(His), cytoplasmic + 14 tRNA(Tyr), cytoplasmic + 31 tRNA(Ala), cytoplasmic + 18 tRNA(Asn), cytoplasmic + 18 tRNA(Gln), cytoplasmic + 27 tRNA(Gly), cytoplasmic + 43 tRNA(Lys), cytoplasmic + 16 tRNA(Phe), cytoplasmic + 26 tRNA(Pro), cytoplasmic + 20 tRNA(Ser), cytoplasmic + 14 tRNA(Thr), cytoplasmic + 22 tRNA(Asp), cytoplasmic + KLMA 30211 peptide + 9 s_1583 + 31 s_1591  (cytoplasm)

15103. r_KLMA_30221_peptide_translation
   1081 ATP + 2162 H2O + 1081 GTP + 36 Val-tRNA(Val) + 29 Ile-tRNA(Ile) + 51 Leu-tRNA(Leu) + 16 Trp-tRNA(Trp) + 21 Met-tRNA(Met) + 2 Cys-tRNA(Cys) + 25 His-tRNA(His) + 19 Tyr-tRNA(Tyr) + 20 Ala-tRNA(Ala) + 23 Asn-tRNA(Asn) + 15 Gln-tRNA(Gln) + 18 Gly-tRNA(Gly) + 33 Lys-tRNA(Lys) + 36 Phe-tRNA(Phe) + 25 Pro-tRNA(Pro) + 41 Ser-tRNA(Ser) + 28 Thr-tRNA(Thr) + 43 Asp-tRNA(Asp) + 30 s_0428 + 29 s_0748 => 2162 H+ + 1081 ADP + 2162 phosphate + 1081 GDP + 36 tRNA(Val), cytoplasmic + 29 tRNA(Ile), cytoplasmic + 51 tRNA(Leu), cytoplasmic + 16 tRNA(Trp), cytoplasmic + 21 tRNA(Met), cytoplasmic + 2 tRNA(Cys), cytoplasmic + 25 tRNA(His), cytoplasmic + 19 tRNA(Tyr), cytoplasmic + 20 tRNA(Ala), cytoplasmic + 23 tRNA(Asn), cytoplasmic + 15 tRNA(Gln), cytoplasmic + 18 tRNA(Gly), cytoplasmic + 33 tRNA(Lys), cytoplasmic + 36 tRNA(Phe), cytoplasmic + 25 tRNA(Pro), cytoplasmic + 41 tRNA(Ser), cytoplasmic + 28 tRNA(Thr), cytoplasmic + 43 tRNA(Asp), cytoplasmic + KLMA 30221 peptide + 30 s_1583 + 29 s_1591  (cytoplasm)

15104. r_KLMA_30224_peptide_translation
   877 ATP + 1754 H2O + 877 GTP + 25 Val-tRNA(Val) + 21 Ile-tRNA(Ile) + 43 Leu-tRNA(Leu) + 5 Trp-tRNA(Trp) + 11 Met-tRNA(Met) + 2 Cys-tRNA(Cys) + 11 His-tRNA(His) + 10 Tyr-tRNA(Tyr) + 22 Ala-tRNA(Ala) + 23 Asn-tRNA(Asn) + 26 Gln-tRNA(Gln) + 21 Gly-tRNA(Gly) + 35 Lys-tRNA(Lys) + 17 Phe-tRNA(Phe) + 25 Pro-tRNA(Pro) + 53 Ser-tRNA(Ser) + 26 Thr-tRNA(Thr) + 18 Asp-tRNA(Asp) + 23 s_0428 + 21 s_0748 => 1754 H+ + 877 ADP + 1754 phosphate + 877 GDP + 25 tRNA(Val), cytoplasmic + 21 tRNA(Ile), cytoplasmic + 43 tRNA(Leu), cytoplasmic + 5 tRNA(Trp), cytoplasmic + 11 tRNA(Met), cytoplasmic + 2 tRNA(Cys), cytoplasmic + 11 tRNA(His), cytoplasmic + 10 tRNA(Tyr), cytoplasmic + 22 tRNA(Ala), cytoplasmic + 23 tRNA(Asn), cytoplasmic + 26 tRNA(Gln), cytoplasmic + 21 tRNA(Gly), cytoplasmic + 35 tRNA(Lys), cytoplasmic + 17 tRNA(Phe), cytoplasmic + 25 tRNA(Pro), cytoplasmic + 53 tRNA(Ser), cytoplasmic + 26 tRNA(Thr), cytoplasmic + 18 tRNA(Asp), cytoplasmic + KLMA 30224 peptide + 23 s_1583 + 21 s_1591  (cytoplasm)

15105. r_KLMA_30225_peptide_translation
   683 ATP + 1366 H2O + 683 GTP + 21 Val-tRNA(Val) + 23 Ile-tRNA(Ile) + 26 Leu-tRNA(Leu) + 3 Trp-tRNA(Trp) + 15 Met-tRNA(Met) + 5 Cys-tRNA(Cys) + 9 His-tRNA(His) + 9 Tyr-tRNA(Tyr) + 22 Ala-tRNA(Ala) + 14 Asn-tRNA(Asn) + 13 Gln-tRNA(Gln) + 20 Gly-tRNA(Gly) + 23 Lys-tRNA(Lys) + 21 Phe-tRNA(Phe) + 20 Pro-tRNA(Pro) + 22 Ser-tRNA(Ser) + 19 Thr-tRNA(Thr) + 15 Asp-tRNA(Asp) + 15 s_0428 + 26 s_0748 => 1366 H+ + 683 ADP + 1366 phosphate + 683 GDP + 21 tRNA(Val), cytoplasmic + 23 tRNA(Ile), cytoplasmic + 26 tRNA(Leu), cytoplasmic + 3 tRNA(Trp), cytoplasmic + 15 tRNA(Met), cytoplasmic + 5 tRNA(Cys), cytoplasmic + 9 tRNA(His), cytoplasmic + 9 tRNA(Tyr), cytoplasmic + 22 tRNA(Ala), cytoplasmic + 14 tRNA(Asn), cytoplasmic + 13 tRNA(Gln), cytoplasmic + 20 tRNA(Gly), cytoplasmic + 23 tRNA(Lys), cytoplasmic + 21 tRNA(Phe), cytoplasmic + 20 tRNA(Pro), cytoplasmic + 22 tRNA(Ser), cytoplasmic + 19 tRNA(Thr), cytoplasmic + 15 tRNA(Asp), cytoplasmic + KLMA 30225 peptide + 15 s_1583 + 26 s_1591  (cytoplasm)

15106. r_KLMA_30227_peptide_translation
   3853 ATP + 7706 H2O + 3853 GTP + 104 Val-tRNA(Val) + 119 Ile-tRNA(Ile) + 207 Leu-tRNA(Leu) + 12 Trp-tRNA(Trp) + 41 Met-tRNA(Met) + 16 Cys-tRNA(Cys) + 53 His-tRNA(His) + 43 Tyr-tRNA(Tyr) + 93 Ala-tRNA(Ala) + 151 Asn-tRNA(Asn) + 73 Gln-tRNA(Gln) + 92 Gly-tRNA(Gly) + 129 Lys-tRNA(Lys) + 66 Phe-tRNA(Phe) + 80 Pro-tRNA(Pro) + 218 Ser-tRNA(Ser) + 132 Thr-tRNA(Thr) + 127 Asp-tRNA(Asp) + 78 s_0428 + 92 s_0748 => 7706 H+ + 3853 ADP + 7706 phosphate + 3853 GDP + 104 tRNA(Val), cytoplasmic + 119 tRNA(Ile), cytoplasmic + 207 tRNA(Leu), cytoplasmic + 12 tRNA(Trp), cytoplasmic + 41 tRNA(Met), cytoplasmic + 16 tRNA(Cys), cytoplasmic + 53 tRNA(His), cytoplasmic + 43 tRNA(Tyr), cytoplasmic + 93 tRNA(Ala), cytoplasmic + 151 tRNA(Asn), cytoplasmic + 73 tRNA(Gln), cytoplasmic + 92 tRNA(Gly), cytoplasmic + 129 tRNA(Lys), cytoplasmic + 66 tRNA(Phe), cytoplasmic + 80 tRNA(Pro), cytoplasmic + 218 tRNA(Ser), cytoplasmic + 132 tRNA(Thr), cytoplasmic + 127 tRNA(Asp), cytoplasmic + KLMA 30227 peptide + 78 s_1583 + 92 s_1591  (cytoplasm)

15107. r_KLMA_30233_peptide_translation
   1493 ATP + 2986 H2O + 1493 GTP + 53 Val-tRNA(Val) + 40 Ile-tRNA(Ile) + 77 Leu-tRNA(Leu) + 24 Trp-tRNA(Trp) + 25 Met-tRNA(Met) + 11 Cys-tRNA(Cys) + 20 His-tRNA(His) + 36 Tyr-tRNA(Tyr) + 37 Ala-tRNA(Ala) + 37 Asn-tRNA(Asn) + 18 Gln-tRNA(Gln) + 51 Gly-tRNA(Gly) + 38 Lys-tRNA(Lys) + 49 Phe-tRNA(Phe) + 35 Pro-tRNA(Pro) + 55 Ser-tRNA(Ser) + 40 Thr-tRNA(Thr) + 39 Asp-tRNA(Asp) + 31 s_0428 + 30 s_0748 => 2986 H+ + 1493 ADP + 2986 phosphate + 1493 GDP + 53 tRNA(Val), cytoplasmic + 40 tRNA(Ile), cytoplasmic + 77 tRNA(Leu), cytoplasmic + 24 tRNA(Trp), cytoplasmic + 25 tRNA(Met), cytoplasmic + 11 tRNA(Cys), cytoplasmic + 20 tRNA(His), cytoplasmic + 36 tRNA(Tyr), cytoplasmic + 37 tRNA(Ala), cytoplasmic + 37 tRNA(Asn), cytoplasmic + 18 tRNA(Gln), cytoplasmic + 51 tRNA(Gly), cytoplasmic + 38 tRNA(Lys), cytoplasmic + 49 tRNA(Phe), cytoplasmic + 35 tRNA(Pro), cytoplasmic + 55 tRNA(Ser), cytoplasmic + 40 tRNA(Thr), cytoplasmic + 39 tRNA(Asp), cytoplasmic + KLMA 30233 peptide + 31 s_1583 + 30 s_1591  (cytoplasm)

15108. r_KLMA_30234_peptide_translation
   861 ATP + 1722 H2O + 861 GTP + 38 Val-tRNA(Val) + 41 Ile-tRNA(Ile) + 54 Leu-tRNA(Leu) + 7 Trp-tRNA(Trp) + 12 Met-tRNA(Met) + 4 Cys-tRNA(Cys) + 10 His-tRNA(His) + 14 Tyr-tRNA(Tyr) + 27 Ala-tRNA(Ala) + 19 Asn-tRNA(Asn) + 12 Gln-tRNA(Gln) + 22 Gly-tRNA(Gly) + 11 Lys-tRNA(Lys) + 36 Phe-tRNA(Phe) + 10 Pro-tRNA(Pro) + 43 Ser-tRNA(Ser) + 27 Thr-tRNA(Thr) + 17 Asp-tRNA(Asp) + 12 s_0428 + 14 s_0748 => 1722 H+ + 861 ADP + 1722 phosphate + 861 GDP + 38 tRNA(Val), cytoplasmic + 41 tRNA(Ile), cytoplasmic + 54 tRNA(Leu), cytoplasmic + 7 tRNA(Trp), cytoplasmic + 12 tRNA(Met), cytoplasmic + 4 tRNA(Cys), cytoplasmic + 10 tRNA(His), cytoplasmic + 14 tRNA(Tyr), cytoplasmic + 27 tRNA(Ala), cytoplasmic + 19 tRNA(Asn), cytoplasmic + 12 tRNA(Gln), cytoplasmic + 22 tRNA(Gly), cytoplasmic + 11 tRNA(Lys), cytoplasmic + 36 tRNA(Phe), cytoplasmic + 10 tRNA(Pro), cytoplasmic + 43 tRNA(Ser), cytoplasmic + 27 tRNA(Thr), cytoplasmic + 17 tRNA(Asp), cytoplasmic + KLMA 30234 peptide + 12 s_1583 + 14 s_1591  (cytoplasm)

15109. r_KLMA_30243_peptide_translation
   581 ATP + 1162 H2O + 581 GTP + 17 Val-tRNA(Val) + 16 Ile-tRNA(Ile) + 26 Leu-tRNA(Leu) + 4 Trp-tRNA(Trp) + 8 Met-tRNA(Met) + 5 Cys-tRNA(Cys) + 11 His-tRNA(His) + 10 Tyr-tRNA(Tyr) + 18 Ala-tRNA(Ala) + 20 Asn-tRNA(Asn) + 6 Gln-tRNA(Gln) + 20 Gly-tRNA(Gly) + 19 Lys-tRNA(Lys) + 9 Phe-tRNA(Phe) + 6 Pro-tRNA(Pro) + 15 Ser-tRNA(Ser) + 27 Thr-tRNA(Thr) + 17 Asp-tRNA(Asp) + 16 s_0428 + 20 s_0748 => 1162 H+ + 581 ADP + 1162 phosphate + 581 GDP + 17 tRNA(Val), cytoplasmic + 16 tRNA(Ile), cytoplasmic + 26 tRNA(Leu), cytoplasmic + 4 tRNA(Trp), cytoplasmic + 8 tRNA(Met), cytoplasmic + 5 tRNA(Cys), cytoplasmic + 11 tRNA(His), cytoplasmic + 10 tRNA(Tyr), cytoplasmic + 18 tRNA(Ala), cytoplasmic + 20 tRNA(Asn), cytoplasmic + 6 tRNA(Gln), cytoplasmic + 20 tRNA(Gly), cytoplasmic + 19 tRNA(Lys), cytoplasmic + 9 tRNA(Phe), cytoplasmic + 6 tRNA(Pro), cytoplasmic + 15 tRNA(Ser), cytoplasmic + 27 tRNA(Thr), cytoplasmic + 17 tRNA(Asp), cytoplasmic + KLMA 30243 peptide + 16 s_1583 + 20 s_1591  (cytoplasm)

15110. r_KLMA_30247_peptide_translation
   1525 ATP + 3050 H2O + 1525 GTP + 62 Val-tRNA(Val) + 40 Ile-tRNA(Ile) + 69 Leu-tRNA(Leu) + 8 Trp-tRNA(Trp) + 20 Met-tRNA(Met) + 11 Cys-tRNA(Cys) + 17 His-tRNA(His) + 30 Tyr-tRNA(Tyr) + 47 Ala-tRNA(Ala) + 35 Asn-tRNA(Asn) + 20 Gln-tRNA(Gln) + 34 Gly-tRNA(Gly) + 56 Lys-tRNA(Lys) + 34 Phe-tRNA(Phe) + 45 Pro-tRNA(Pro) + 58 Ser-tRNA(Ser) + 44 Thr-tRNA(Thr) + 43 Asp-tRNA(Asp) + 43 s_0428 + 46 s_0748 => 3050 H+ + 1525 ADP + 3050 phosphate + 1525 GDP + 62 tRNA(Val), cytoplasmic + 40 tRNA(Ile), cytoplasmic + 69 tRNA(Leu), cytoplasmic + 8 tRNA(Trp), cytoplasmic + 20 tRNA(Met), cytoplasmic + 11 tRNA(Cys), cytoplasmic + 17 tRNA(His), cytoplasmic + 30 tRNA(Tyr), cytoplasmic + 47 tRNA(Ala), cytoplasmic + 35 tRNA(Asn), cytoplasmic + 20 tRNA(Gln), cytoplasmic + 34 tRNA(Gly), cytoplasmic + 56 tRNA(Lys), cytoplasmic + 34 tRNA(Phe), cytoplasmic + 45 tRNA(Pro), cytoplasmic + 58 tRNA(Ser), cytoplasmic + 44 tRNA(Thr), cytoplasmic + 43 tRNA(Asp), cytoplasmic + KLMA 30247 peptide + 43 s_1583 + 46 s_1591  (cytoplasm)

15111. r_KLMA_30250_peptide_translation
   1233 ATP + 2466 H2O + 1233 GTP + 47 Val-tRNA(Val) + 39 Ile-tRNA(Ile) + 70 Leu-tRNA(Leu) + 3 Trp-tRNA(Trp) + 11 Met-tRNA(Met) + 6 Cys-tRNA(Cys) + 12 His-tRNA(His) + 13 Tyr-tRNA(Tyr) + 31 Ala-tRNA(Ala) + 26 Asn-tRNA(Asn) + 36 Gln-tRNA(Gln) + 46 Gly-tRNA(Gly) + 35 Lys-tRNA(Lys) + 21 Phe-tRNA(Phe) + 26 Pro-tRNA(Pro) + 54 Ser-tRNA(Ser) + 39 Thr-tRNA(Thr) + 30 Asp-tRNA(Asp) + 28 s_0428 + 43 s_0748 => 2466 H+ + 1233 ADP + 2466 phosphate + 1233 GDP + 47 tRNA(Val), cytoplasmic + 39 tRNA(Ile), cytoplasmic + 70 tRNA(Leu), cytoplasmic + 3 tRNA(Trp), cytoplasmic + 11 tRNA(Met), cytoplasmic + 6 tRNA(Cys), cytoplasmic + 12 tRNA(His), cytoplasmic + 13 tRNA(Tyr), cytoplasmic + 31 tRNA(Ala), cytoplasmic + 26 tRNA(Asn), cytoplasmic + 36 tRNA(Gln), cytoplasmic + 46 tRNA(Gly), cytoplasmic + 35 tRNA(Lys), cytoplasmic + 21 tRNA(Phe), cytoplasmic + 26 tRNA(Pro), cytoplasmic + 54 tRNA(Ser), cytoplasmic + 39 tRNA(Thr), cytoplasmic + 30 tRNA(Asp), cytoplasmic + KLMA 30250 peptide + 28 s_1583 + 43 s_1591  (cytoplasm)

15112. r_KLMA_30254_peptide_translation
   1405 ATP + 2810 H2O + 1405 GTP + 39 Val-tRNA(Val) + 34 Ile-tRNA(Ile) + 46 Leu-tRNA(Leu) + 6 Trp-tRNA(Trp) + 15 Met-tRNA(Met) + Cys-tRNA(Cys) + 19 His-tRNA(His) + 5 Tyr-tRNA(Tyr) + 76 Ala-tRNA(Ala) + 35 Asn-tRNA(Asn) + 29 Gln-tRNA(Gln) + 52 Gly-tRNA(Gly) + 39 Lys-tRNA(Lys) + 13 Phe-tRNA(Phe) + 51 Pro-tRNA(Pro) + 68 Ser-tRNA(Ser) + 42 Thr-tRNA(Thr) + 65 Asp-tRNA(Asp) + 22 s_0428 + 45 s_0748 => 2810 H+ + 1405 ADP + 2810 phosphate + 1405 GDP + 39 tRNA(Val), cytoplasmic + 34 tRNA(Ile), cytoplasmic + 46 tRNA(Leu), cytoplasmic + 6 tRNA(Trp), cytoplasmic + 15 tRNA(Met), cytoplasmic + tRNA(Cys), cytoplasmic + 19 tRNA(His), cytoplasmic + 5 tRNA(Tyr), cytoplasmic + 76 tRNA(Ala), cytoplasmic + 35 tRNA(Asn), cytoplasmic + 29 tRNA(Gln), cytoplasmic + 52 tRNA(Gly), cytoplasmic + 39 tRNA(Lys), cytoplasmic + 13 tRNA(Phe), cytoplasmic + 51 tRNA(Pro), cytoplasmic + 68 tRNA(Ser), cytoplasmic + 42 tRNA(Thr), cytoplasmic + 65 tRNA(Asp), cytoplasmic + KLMA 30254 peptide + 22 s_1583 + 45 s_1591  (cytoplasm)

15113. r_KLMA_30267_peptide_translation
   587 ATP + 1174 H2O + 587 GTP + 20 Val-tRNA(Val) + 11 Ile-tRNA(Ile) + 21 Leu-tRNA(Leu) + 5 Trp-tRNA(Trp) + 8 Met-tRNA(Met) + 3 Cys-tRNA(Cys) + 8 His-tRNA(His) + 14 Tyr-tRNA(Tyr) + 39 Ala-tRNA(Ala) + 9 Asn-tRNA(Asn) + 8 Gln-tRNA(Gln) + 23 Gly-tRNA(Gly) + 16 Lys-tRNA(Lys) + 10 Phe-tRNA(Phe) + 21 Pro-tRNA(Pro) + 16 Ser-tRNA(Ser) + 14 Thr-tRNA(Thr) + 16 Asp-tRNA(Asp) + 15 s_0428 + 16 s_0748 => 1174 H+ + 587 ADP + 1174 phosphate + 587 GDP + 20 tRNA(Val), cytoplasmic + 11 tRNA(Ile), cytoplasmic + 21 tRNA(Leu), cytoplasmic + 5 tRNA(Trp), cytoplasmic + 8 tRNA(Met), cytoplasmic + 3 tRNA(Cys), cytoplasmic + 8 tRNA(His), cytoplasmic + 14 tRNA(Tyr), cytoplasmic + 39 tRNA(Ala), cytoplasmic + 9 tRNA(Asn), cytoplasmic + 8 tRNA(Gln), cytoplasmic + 23 tRNA(Gly), cytoplasmic + 16 tRNA(Lys), cytoplasmic + 10 tRNA(Phe), cytoplasmic + 21 tRNA(Pro), cytoplasmic + 16 tRNA(Ser), cytoplasmic + 14 tRNA(Thr), cytoplasmic + 16 tRNA(Asp), cytoplasmic + KLMA 30267 peptide + 15 s_1583 + 16 s_1591  (cytoplasm)

15114. r_KLMA_30269_peptide_translation
   1125 ATP + 2250 H2O + 1125 GTP + 48 Val-tRNA(Val) + 37 Ile-tRNA(Ile) + 79 Leu-tRNA(Leu) + 15 Trp-tRNA(Trp) + 10 Met-tRNA(Met) + 8 Cys-tRNA(Cys) + 8 His-tRNA(His) + 29 Tyr-tRNA(Tyr) + 32 Ala-tRNA(Ala) + 17 Asn-tRNA(Asn) + 18 Gln-tRNA(Gln) + 22 Gly-tRNA(Gly) + 26 Lys-tRNA(Lys) + 64 Phe-tRNA(Phe) + 26 Pro-tRNA(Pro) + 41 Ser-tRNA(Ser) + 33 Thr-tRNA(Thr) + 21 Asp-tRNA(Asp) + 20 s_0428 + 8 s_0748 => 2250 H+ + 1125 ADP + 2250 phosphate + 1125 GDP + 48 tRNA(Val), cytoplasmic + 37 tRNA(Ile), cytoplasmic + 79 tRNA(Leu), cytoplasmic + 15 tRNA(Trp), cytoplasmic + 10 tRNA(Met), cytoplasmic + 8 tRNA(Cys), cytoplasmic + 8 tRNA(His), cytoplasmic + 29 tRNA(Tyr), cytoplasmic + 32 tRNA(Ala), cytoplasmic + 17 tRNA(Asn), cytoplasmic + 18 tRNA(Gln), cytoplasmic + 22 tRNA(Gly), cytoplasmic + 26 tRNA(Lys), cytoplasmic + 64 tRNA(Phe), cytoplasmic + 26 tRNA(Pro), cytoplasmic + 41 tRNA(Ser), cytoplasmic + 33 tRNA(Thr), cytoplasmic + 21 tRNA(Asp), cytoplasmic + KLMA 30269 peptide + 20 s_1583 + 8 s_1591  (cytoplasm)

15115. r_KLMA_30274_peptide_translation
   977 ATP + 1954 H2O + 977 GTP + 40 Val-tRNA(Val) + 25 Ile-tRNA(Ile) + 54 Leu-tRNA(Leu) + 2 Trp-tRNA(Trp) + 10 Met-tRNA(Met) + 3 Cys-tRNA(Cys) + 12 His-tRNA(His) + 11 Tyr-tRNA(Tyr) + 32 Ala-tRNA(Ala) + 22 Asn-tRNA(Asn) + 16 Gln-tRNA(Gln) + 41 Gly-tRNA(Gly) + 38 Lys-tRNA(Lys) + 21 Phe-tRNA(Phe) + 17 Pro-tRNA(Pro) + 46 Ser-tRNA(Ser) + 29 Thr-tRNA(Thr) + 27 Asp-tRNA(Asp) + 15 s_0428 + 27 s_0748 => 1954 H+ + 977 ADP + 1954 phosphate + 977 GDP + 40 tRNA(Val), cytoplasmic + 25 tRNA(Ile), cytoplasmic + 54 tRNA(Leu), cytoplasmic + 2 tRNA(Trp), cytoplasmic + 10 tRNA(Met), cytoplasmic + 3 tRNA(Cys), cytoplasmic + 12 tRNA(His), cytoplasmic + 11 tRNA(Tyr), cytoplasmic + 32 tRNA(Ala), cytoplasmic + 22 tRNA(Asn), cytoplasmic + 16 tRNA(Gln), cytoplasmic + 41 tRNA(Gly), cytoplasmic + 38 tRNA(Lys), cytoplasmic + 21 tRNA(Phe), cytoplasmic + 17 tRNA(Pro), cytoplasmic + 46 tRNA(Ser), cytoplasmic + 29 tRNA(Thr), cytoplasmic + 27 tRNA(Asp), cytoplasmic + KLMA 30274 peptide + 15 s_1583 + 27 s_1591  (cytoplasm)

15116. r_KLMA_30275_peptide_translation
   785 ATP + 1570 H2O + 785 GTP + 22 Val-tRNA(Val) + 26 Ile-tRNA(Ile) + 36 Leu-tRNA(Leu) + 3 Trp-tRNA(Trp) + 12 Met-tRNA(Met) + 8 Cys-tRNA(Cys) + 16 His-tRNA(His) + 15 Tyr-tRNA(Tyr) + 31 Ala-tRNA(Ala) + 17 Asn-tRNA(Asn) + 10 Gln-tRNA(Gln) + 29 Gly-tRNA(Gly) + 27 Lys-tRNA(Lys) + 13 Phe-tRNA(Phe) + 17 Pro-tRNA(Pro) + 24 Ser-tRNA(Ser) + 26 Thr-tRNA(Thr) + 25 Asp-tRNA(Asp) + 13 s_0428 + 22 s_0748 => 1570 H+ + 785 ADP + 1570 phosphate + 785 GDP + 22 tRNA(Val), cytoplasmic + 26 tRNA(Ile), cytoplasmic + 36 tRNA(Leu), cytoplasmic + 3 tRNA(Trp), cytoplasmic + 12 tRNA(Met), cytoplasmic + 8 tRNA(Cys), cytoplasmic + 16 tRNA(His), cytoplasmic + 15 tRNA(Tyr), cytoplasmic + 31 tRNA(Ala), cytoplasmic + 17 tRNA(Asn), cytoplasmic + 10 tRNA(Gln), cytoplasmic + 29 tRNA(Gly), cytoplasmic + 27 tRNA(Lys), cytoplasmic + 13 tRNA(Phe), cytoplasmic + 17 tRNA(Pro), cytoplasmic + 24 tRNA(Ser), cytoplasmic + 26 tRNA(Thr), cytoplasmic + 25 tRNA(Asp), cytoplasmic + KLMA 30275 peptide + 13 s_1583 + 22 s_1591  (cytoplasm)

15117. r_KLMA_30276_peptide_translation
   1169 ATP + 2338 H2O + 1169 GTP + 59 Val-tRNA(Val) + 55 Ile-tRNA(Ile) + 62 Leu-tRNA(Leu) + 14 Trp-tRNA(Trp) + 15 Met-tRNA(Met) + 11 Cys-tRNA(Cys) + 13 His-tRNA(His) + 22 Tyr-tRNA(Tyr) + 49 Ala-tRNA(Ala) + 14 Asn-tRNA(Asn) + 14 Gln-tRNA(Gln) + 42 Gly-tRNA(Gly) + 33 Lys-tRNA(Lys) + 23 Phe-tRNA(Phe) + 16 Pro-tRNA(Pro) + 49 Ser-tRNA(Ser) + 36 Thr-tRNA(Thr) + 14 Asp-tRNA(Asp) + 22 s_0428 + 21 s_0748 => 2338 H+ + 1169 ADP + 2338 phosphate + 1169 GDP + 59 tRNA(Val), cytoplasmic + 55 tRNA(Ile), cytoplasmic + 62 tRNA(Leu), cytoplasmic + 14 tRNA(Trp), cytoplasmic + 15 tRNA(Met), cytoplasmic + 11 tRNA(Cys), cytoplasmic + 13 tRNA(His), cytoplasmic + 22 tRNA(Tyr), cytoplasmic + 49 tRNA(Ala), cytoplasmic + 14 tRNA(Asn), cytoplasmic + 14 tRNA(Gln), cytoplasmic + 42 tRNA(Gly), cytoplasmic + 33 tRNA(Lys), cytoplasmic + 23 tRNA(Phe), cytoplasmic + 16 tRNA(Pro), cytoplasmic + 49 tRNA(Ser), cytoplasmic + 36 tRNA(Thr), cytoplasmic + 14 tRNA(Asp), cytoplasmic + KLMA 30276 peptide + 22 s_1583 + 21 s_1591  (cytoplasm)

15118. r_KLMA_30281_peptide_translation
   1055 ATP + 2110 H2O + 1055 GTP + 40 Val-tRNA(Val) + 20 Ile-tRNA(Ile) + 54 Leu-tRNA(Leu) + 5 Trp-tRNA(Trp) + 10 Met-tRNA(Met) + 11 Cys-tRNA(Cys) + 13 His-tRNA(His) + 15 Tyr-tRNA(Tyr) + 31 Ala-tRNA(Ala) + 24 Asn-tRNA(Asn) + 21 Gln-tRNA(Gln) + 39 Gly-tRNA(Gly) + 33 Lys-tRNA(Lys) + 20 Phe-tRNA(Phe) + 31 Pro-tRNA(Pro) + 48 Ser-tRNA(Ser) + 35 Thr-tRNA(Thr) + 22 Asp-tRNA(Asp) + 17 s_0428 + 38 s_0748 => 2110 H+ + 1055 ADP + 2110 phosphate + 1055 GDP + 40 tRNA(Val), cytoplasmic + 20 tRNA(Ile), cytoplasmic + 54 tRNA(Leu), cytoplasmic + 5 tRNA(Trp), cytoplasmic + 10 tRNA(Met), cytoplasmic + 11 tRNA(Cys), cytoplasmic + 13 tRNA(His), cytoplasmic + 15 tRNA(Tyr), cytoplasmic + 31 tRNA(Ala), cytoplasmic + 24 tRNA(Asn), cytoplasmic + 21 tRNA(Gln), cytoplasmic + 39 tRNA(Gly), cytoplasmic + 33 tRNA(Lys), cytoplasmic + 20 tRNA(Phe), cytoplasmic + 31 tRNA(Pro), cytoplasmic + 48 tRNA(Ser), cytoplasmic + 35 tRNA(Thr), cytoplasmic + 22 tRNA(Asp), cytoplasmic + KLMA 30281 peptide + 17 s_1583 + 38 s_1591  (cytoplasm)

15119. r_KLMA_30282_peptide_translation
   1031 ATP + 2062 H2O + 1031 GTP + 30 Val-tRNA(Val) + 26 Ile-tRNA(Ile) + 45 Leu-tRNA(Leu) + 4 Trp-tRNA(Trp) + 17 Met-tRNA(Met) + 8 Cys-tRNA(Cys) + 13 His-tRNA(His) + 16 Tyr-tRNA(Tyr) + 24 Ala-tRNA(Ala) + 27 Asn-tRNA(Asn) + 16 Gln-tRNA(Gln) + 25 Gly-tRNA(Gly) + 39 Lys-tRNA(Lys) + 21 Phe-tRNA(Phe) + 23 Pro-tRNA(Pro) + 53 Ser-tRNA(Ser) + 32 Thr-tRNA(Thr) + 30 Asp-tRNA(Asp) + 24 s_0428 + 42 s_0748 => 2062 H+ + 1031 ADP + 2062 phosphate + 1031 GDP + 30 tRNA(Val), cytoplasmic + 26 tRNA(Ile), cytoplasmic + 45 tRNA(Leu), cytoplasmic + 4 tRNA(Trp), cytoplasmic + 17 tRNA(Met), cytoplasmic + 8 tRNA(Cys), cytoplasmic + 13 tRNA(His), cytoplasmic + 16 tRNA(Tyr), cytoplasmic + 24 tRNA(Ala), cytoplasmic + 27 tRNA(Asn), cytoplasmic + 16 tRNA(Gln), cytoplasmic + 25 tRNA(Gly), cytoplasmic + 39 tRNA(Lys), cytoplasmic + 21 tRNA(Phe), cytoplasmic + 23 tRNA(Pro), cytoplasmic + 53 tRNA(Ser), cytoplasmic + 32 tRNA(Thr), cytoplasmic + 30 tRNA(Asp), cytoplasmic + KLMA 30282 peptide + 24 s_1583 + 42 s_1591  (cytoplasm)

15120. r_KLMA_30292_peptide_translation
   457 ATP + 914 H2O + 457 GTP + 14 Val-tRNA(Val) + 16 Ile-tRNA(Ile) + 32 Leu-tRNA(Leu) + 2 Trp-tRNA(Trp) + 3 Met-tRNA(Met) + Cys-tRNA(Cys) + 4 His-tRNA(His) + 8 Tyr-tRNA(Tyr) + 9 Ala-tRNA(Ala) + 5 Asn-tRNA(Asn) + 9 Gln-tRNA(Gln) + 17 Gly-tRNA(Gly) + 19 Lys-tRNA(Lys) + 4 Phe-tRNA(Phe) + 15 Pro-tRNA(Pro) + 21 Ser-tRNA(Ser) + 11 Thr-tRNA(Thr) + 14 Asp-tRNA(Asp) + 10 s_0428 + 14 s_0748 => 914 H+ + 457 ADP + 914 phosphate + 457 GDP + 14 tRNA(Val), cytoplasmic + 16 tRNA(Ile), cytoplasmic + 32 tRNA(Leu), cytoplasmic + 2 tRNA(Trp), cytoplasmic + 3 tRNA(Met), cytoplasmic + tRNA(Cys), cytoplasmic + 4 tRNA(His), cytoplasmic + 8 tRNA(Tyr), cytoplasmic + 9 tRNA(Ala), cytoplasmic + 5 tRNA(Asn), cytoplasmic + 9 tRNA(Gln), cytoplasmic + 17 tRNA(Gly), cytoplasmic + 19 tRNA(Lys), cytoplasmic + 4 tRNA(Phe), cytoplasmic + 15 tRNA(Pro), cytoplasmic + 21 tRNA(Ser), cytoplasmic + 11 tRNA(Thr), cytoplasmic + 14 tRNA(Asp), cytoplasmic + KLMA 30292 peptide + 10 s_1583 + 14 s_1591  (cytoplasm)

15121. r_KLMA_30295_peptide_translation
   985 ATP + 1970 H2O + 985 GTP + 25 Val-tRNA(Val) + 35 Ile-tRNA(Ile) + 53 Leu-tRNA(Leu) + 4 Trp-tRNA(Trp) + 14 Met-tRNA(Met) + 7 Cys-tRNA(Cys) + 13 His-tRNA(His) + 15 Tyr-tRNA(Tyr) + 23 Ala-tRNA(Ala) + 33 Asn-tRNA(Asn) + 16 Gln-tRNA(Gln) + 21 Gly-tRNA(Gly) + 39 Lys-tRNA(Lys) + 25 Phe-tRNA(Phe) + 23 Pro-tRNA(Pro) + 35 Ser-tRNA(Ser) + 28 Thr-tRNA(Thr) + 26 Asp-tRNA(Asp) + 19 s_0428 + 38 s_0748 => 1970 H+ + 985 ADP + 1970 phosphate + 985 GDP + 25 tRNA(Val), cytoplasmic + 35 tRNA(Ile), cytoplasmic + 53 tRNA(Leu), cytoplasmic + 4 tRNA(Trp), cytoplasmic + 14 tRNA(Met), cytoplasmic + 7 tRNA(Cys), cytoplasmic + 13 tRNA(His), cytoplasmic + 15 tRNA(Tyr), cytoplasmic + 23 tRNA(Ala), cytoplasmic + 33 tRNA(Asn), cytoplasmic + 16 tRNA(Gln), cytoplasmic + 21 tRNA(Gly), cytoplasmic + 39 tRNA(Lys), cytoplasmic + 25 tRNA(Phe), cytoplasmic + 23 tRNA(Pro), cytoplasmic + 35 tRNA(Ser), cytoplasmic + 28 tRNA(Thr), cytoplasmic + 26 tRNA(Asp), cytoplasmic + KLMA 30295 peptide + 19 s_1583 + 38 s_1591  (cytoplasm)

15122. r_KLMA_30300_peptide_translation
   3133 ATP + 6266 H2O + 3133 GTP + 74 Val-tRNA(Val) + 72 Ile-tRNA(Ile) + 134 Leu-tRNA(Leu) + 19 Trp-tRNA(Trp) + 34 Met-tRNA(Met) + 5 Cys-tRNA(Cys) + 35 His-tRNA(His) + 43 Tyr-tRNA(Tyr) + 89 Ala-tRNA(Ala) + 87 Asn-tRNA(Asn) + 52 Gln-tRNA(Gln) + 99 Gly-tRNA(Gly) + 138 Lys-tRNA(Lys) + 55 Phe-tRNA(Phe) + 58 Pro-tRNA(Pro) + 132 Ser-tRNA(Ser) + 74 Thr-tRNA(Thr) + 112 Asp-tRNA(Asp) + 103 s_0428 + 151 s_0748 => 6266 H+ + 3133 ADP + 6266 phosphate + 3133 GDP + 74 tRNA(Val), cytoplasmic + 72 tRNA(Ile), cytoplasmic + 134 tRNA(Leu), cytoplasmic + 19 tRNA(Trp), cytoplasmic + 34 tRNA(Met), cytoplasmic + 5 tRNA(Cys), cytoplasmic + 35 tRNA(His), cytoplasmic + 43 tRNA(Tyr), cytoplasmic + 89 tRNA(Ala), cytoplasmic + 87 tRNA(Asn), cytoplasmic + 52 tRNA(Gln), cytoplasmic + 99 tRNA(Gly), cytoplasmic + 138 tRNA(Lys), cytoplasmic + 55 tRNA(Phe), cytoplasmic + 58 tRNA(Pro), cytoplasmic + 132 tRNA(Ser), cytoplasmic + 74 tRNA(Thr), cytoplasmic + 112 tRNA(Asp), cytoplasmic + KLMA 30300 peptide + 103 s_1583 + 151 s_1591  (cytoplasm)

15123. r_KLMA_30302_peptide_translation
   2011 ATP + 4022 H2O + 2011 GTP + 63 Val-tRNA(Val) + 91 Ile-tRNA(Ile) + 124 Leu-tRNA(Leu) + 21 Trp-tRNA(Trp) + 26 Met-tRNA(Met) + 19 Cys-tRNA(Cys) + 23 His-tRNA(His) + 33 Tyr-tRNA(Tyr) + 55 Ala-tRNA(Ala) + 47 Asn-tRNA(Asn) + 42 Gln-tRNA(Gln) + 59 Gly-tRNA(Gly) + 44 Lys-tRNA(Lys) + 68 Phe-tRNA(Phe) + 37 Pro-tRNA(Pro) + 82 Ser-tRNA(Ser) + 55 Thr-tRNA(Thr) + 48 Asp-tRNA(Asp) + 33 s_0428 + 35 s_0748 => 4022 H+ + 2011 ADP + 4022 phosphate + 2011 GDP + 63 tRNA(Val), cytoplasmic + 91 tRNA(Ile), cytoplasmic + 124 tRNA(Leu), cytoplasmic + 21 tRNA(Trp), cytoplasmic + 26 tRNA(Met), cytoplasmic + 19 tRNA(Cys), cytoplasmic + 23 tRNA(His), cytoplasmic + 33 tRNA(Tyr), cytoplasmic + 55 tRNA(Ala), cytoplasmic + 47 tRNA(Asn), cytoplasmic + 42 tRNA(Gln), cytoplasmic + 59 tRNA(Gly), cytoplasmic + 44 tRNA(Lys), cytoplasmic + 68 tRNA(Phe), cytoplasmic + 37 tRNA(Pro), cytoplasmic + 82 tRNA(Ser), cytoplasmic + 55 tRNA(Thr), cytoplasmic + 48 tRNA(Asp), cytoplasmic + KLMA 30302 peptide + 33 s_1583 + 35 s_1591  (cytoplasm)

15124. r_KLMA_30305_peptide_translation
   1453 ATP + 2906 H2O + 1453 GTP + 65 Val-tRNA(Val) + 62 Ile-tRNA(Ile) + 68 Leu-tRNA(Leu) + 13 Trp-tRNA(Trp) + 25 Met-tRNA(Met) + 10 Cys-tRNA(Cys) + 7 His-tRNA(His) + 35 Tyr-tRNA(Tyr) + 82 Ala-tRNA(Ala) + 19 Asn-tRNA(Asn) + 15 Gln-tRNA(Gln) + 53 Gly-tRNA(Gly) + 27 Lys-tRNA(Lys) + 34 Phe-tRNA(Phe) + 27 Pro-tRNA(Pro) + 60 Ser-tRNA(Ser) + 49 Thr-tRNA(Thr) + 26 Asp-tRNA(Asp) + 21 s_0428 + 28 s_0748 => 2906 H+ + 1453 ADP + 2906 phosphate + 1453 GDP + 65 tRNA(Val), cytoplasmic + 62 tRNA(Ile), cytoplasmic + 68 tRNA(Leu), cytoplasmic + 13 tRNA(Trp), cytoplasmic + 25 tRNA(Met), cytoplasmic + 10 tRNA(Cys), cytoplasmic + 7 tRNA(His), cytoplasmic + 35 tRNA(Tyr), cytoplasmic + 82 tRNA(Ala), cytoplasmic + 19 tRNA(Asn), cytoplasmic + 15 tRNA(Gln), cytoplasmic + 53 tRNA(Gly), cytoplasmic + 27 tRNA(Lys), cytoplasmic + 34 tRNA(Phe), cytoplasmic + 27 tRNA(Pro), cytoplasmic + 60 tRNA(Ser), cytoplasmic + 49 tRNA(Thr), cytoplasmic + 26 tRNA(Asp), cytoplasmic + KLMA 30305 peptide + 21 s_1583 + 28 s_1591  (cytoplasm)

15125. r_KLMA_30310_peptide_translation
   989 ATP + 1978 H2O + 989 GTP + 37 Val-tRNA(Val) + 40 Ile-tRNA(Ile) + 60 Leu-tRNA(Leu) + 10 Trp-tRNA(Trp) + 12 Met-tRNA(Met) + 11 Cys-tRNA(Cys) + 5 His-tRNA(His) + 19 Tyr-tRNA(Tyr) + 42 Ala-tRNA(Ala) + 18 Asn-tRNA(Asn) + 10 Gln-tRNA(Gln) + 48 Gly-tRNA(Gly) + 22 Lys-tRNA(Lys) + 28 Phe-tRNA(Phe) + 19 Pro-tRNA(Pro) + 36 Ser-tRNA(Ser) + 28 Thr-tRNA(Thr) + 18 Asp-tRNA(Asp) + 19 s_0428 + 12 s_0748 => 1978 H+ + 989 ADP + 1978 phosphate + 989 GDP + 37 tRNA(Val), cytoplasmic + 40 tRNA(Ile), cytoplasmic + 60 tRNA(Leu), cytoplasmic + 10 tRNA(Trp), cytoplasmic + 12 tRNA(Met), cytoplasmic + 11 tRNA(Cys), cytoplasmic + 5 tRNA(His), cytoplasmic + 19 tRNA(Tyr), cytoplasmic + 42 tRNA(Ala), cytoplasmic + 18 tRNA(Asn), cytoplasmic + 10 tRNA(Gln), cytoplasmic + 48 tRNA(Gly), cytoplasmic + 22 tRNA(Lys), cytoplasmic + 28 tRNA(Phe), cytoplasmic + 19 tRNA(Pro), cytoplasmic + 36 tRNA(Ser), cytoplasmic + 28 tRNA(Thr), cytoplasmic + 18 tRNA(Asp), cytoplasmic + KLMA 30310 peptide + 19 s_1583 + 12 s_1591  (cytoplasm)

15126. r_KLMA_30312_peptide_translation
   1563 ATP + 3126 H2O + 1563 GTP + 46 Val-tRNA(Val) + 49 Ile-tRNA(Ile) + 63 Leu-tRNA(Leu) + 10 Trp-tRNA(Trp) + 16 Met-tRNA(Met) + 7 Cys-tRNA(Cys) + 17 His-tRNA(His) + 21 Tyr-tRNA(Tyr) + 69 Ala-tRNA(Ala) + 44 Asn-tRNA(Asn) + 21 Gln-tRNA(Gln) + 73 Gly-tRNA(Gly) + 58 Lys-tRNA(Lys) + 32 Phe-tRNA(Phe) + 40 Pro-tRNA(Pro) + 41 Ser-tRNA(Ser) + 53 Thr-tRNA(Thr) + 48 Asp-tRNA(Asp) + 30 s_0428 + 43 s_0748 => 3126 H+ + 1563 ADP + 3126 phosphate + 1563 GDP + 46 tRNA(Val), cytoplasmic + 49 tRNA(Ile), cytoplasmic + 63 tRNA(Leu), cytoplasmic + 10 tRNA(Trp), cytoplasmic + 16 tRNA(Met), cytoplasmic + 7 tRNA(Cys), cytoplasmic + 17 tRNA(His), cytoplasmic + 21 tRNA(Tyr), cytoplasmic + 69 tRNA(Ala), cytoplasmic + 44 tRNA(Asn), cytoplasmic + 21 tRNA(Gln), cytoplasmic + 73 tRNA(Gly), cytoplasmic + 58 tRNA(Lys), cytoplasmic + 32 tRNA(Phe), cytoplasmic + 40 tRNA(Pro), cytoplasmic + 41 tRNA(Ser), cytoplasmic + 53 tRNA(Thr), cytoplasmic + 48 tRNA(Asp), cytoplasmic + KLMA 30312 peptide + 30 s_1583 + 43 s_1591  (cytoplasm)

15127. r_KLMA_30314_peptide_translation
   3817 ATP + 7634 H2O + 3817 GTP + 117 Val-tRNA(Val) + 140 Ile-tRNA(Ile) + 224 Leu-tRNA(Leu) + 15 Trp-tRNA(Trp) + 45 Met-tRNA(Met) + 25 Cys-tRNA(Cys) + 51 His-tRNA(His) + 69 Tyr-tRNA(Tyr) + 103 Ala-tRNA(Ala) + 102 Asn-tRNA(Asn) + 58 Gln-tRNA(Gln) + 66 Gly-tRNA(Gly) + 138 Lys-tRNA(Lys) + 103 Phe-tRNA(Phe) + 62 Pro-tRNA(Pro) + 186 Ser-tRNA(Ser) + 104 Thr-tRNA(Thr) + 100 Asp-tRNA(Asp) + 84 s_0428 + 116 s_0748 => 7634 H+ + 3817 ADP + 7634 phosphate + 3817 GDP + 117 tRNA(Val), cytoplasmic + 140 tRNA(Ile), cytoplasmic + 224 tRNA(Leu), cytoplasmic + 15 tRNA(Trp), cytoplasmic + 45 tRNA(Met), cytoplasmic + 25 tRNA(Cys), cytoplasmic + 51 tRNA(His), cytoplasmic + 69 tRNA(Tyr), cytoplasmic + 103 tRNA(Ala), cytoplasmic + 102 tRNA(Asn), cytoplasmic + 58 tRNA(Gln), cytoplasmic + 66 tRNA(Gly), cytoplasmic + 138 tRNA(Lys), cytoplasmic + 103 tRNA(Phe), cytoplasmic + 62 tRNA(Pro), cytoplasmic + 186 tRNA(Ser), cytoplasmic + 104 tRNA(Thr), cytoplasmic + 100 tRNA(Asp), cytoplasmic + KLMA 30314 peptide + 84 s_1583 + 116 s_1591  (cytoplasm)

15128. r_KLMA_30325_peptide_translation
   925 ATP + 1850 H2O + 925 GTP + 35 Val-tRNA(Val) + 26 Ile-tRNA(Ile) + 52 Leu-tRNA(Leu) + 3 Trp-tRNA(Trp) + 10 Met-tRNA(Met) + 7 Cys-tRNA(Cys) + 13 His-tRNA(His) + 15 Tyr-tRNA(Tyr) + 25 Ala-tRNA(Ala) + 26 Asn-tRNA(Asn) + 28 Gln-tRNA(Gln) + 26 Gly-tRNA(Gly) + 26 Lys-tRNA(Lys) + 18 Phe-tRNA(Phe) + 20 Pro-tRNA(Pro) + 36 Ser-tRNA(Ser) + 30 Thr-tRNA(Thr) + 26 Asp-tRNA(Asp) + 20 s_0428 + 20 s_0748 => 1850 H+ + 925 ADP + 1850 phosphate + 925 GDP + 35 tRNA(Val), cytoplasmic + 26 tRNA(Ile), cytoplasmic + 52 tRNA(Leu), cytoplasmic + 3 tRNA(Trp), cytoplasmic + 10 tRNA(Met), cytoplasmic + 7 tRNA(Cys), cytoplasmic + 13 tRNA(His), cytoplasmic + 15 tRNA(Tyr), cytoplasmic + 25 tRNA(Ala), cytoplasmic + 26 tRNA(Asn), cytoplasmic + 28 tRNA(Gln), cytoplasmic + 26 tRNA(Gly), cytoplasmic + 26 tRNA(Lys), cytoplasmic + 18 tRNA(Phe), cytoplasmic + 20 tRNA(Pro), cytoplasmic + 36 tRNA(Ser), cytoplasmic + 30 tRNA(Thr), cytoplasmic + 26 tRNA(Asp), cytoplasmic + KLMA 30325 peptide + 20 s_1583 + 20 s_1591  (cytoplasm)

15129. r_KLMA_30327_peptide_translation
   1437 ATP + 2874 H2O + 1437 GTP + 57 Val-tRNA(Val) + 55 Ile-tRNA(Ile) + 68 Leu-tRNA(Leu) + 6 Trp-tRNA(Trp) + 16 Met-tRNA(Met) + 8 Cys-tRNA(Cys) + 19 His-tRNA(His) + 19 Tyr-tRNA(Tyr) + 48 Ala-tRNA(Ala) + 32 Asn-tRNA(Asn) + 19 Gln-tRNA(Gln) + 35 Gly-tRNA(Gly) + 53 Lys-tRNA(Lys) + 30 Phe-tRNA(Phe) + 37 Pro-tRNA(Pro) + 57 Ser-tRNA(Ser) + 38 Thr-tRNA(Thr) + 39 Asp-tRNA(Asp) + 42 s_0428 + 40 s_0748 => 2874 H+ + 1437 ADP + 2874 phosphate + 1437 GDP + 57 tRNA(Val), cytoplasmic + 55 tRNA(Ile), cytoplasmic + 68 tRNA(Leu), cytoplasmic + 6 tRNA(Trp), cytoplasmic + 16 tRNA(Met), cytoplasmic + 8 tRNA(Cys), cytoplasmic + 19 tRNA(His), cytoplasmic + 19 tRNA(Tyr), cytoplasmic + 48 tRNA(Ala), cytoplasmic + 32 tRNA(Asn), cytoplasmic + 19 tRNA(Gln), cytoplasmic + 35 tRNA(Gly), cytoplasmic + 53 tRNA(Lys), cytoplasmic + 30 tRNA(Phe), cytoplasmic + 37 tRNA(Pro), cytoplasmic + 57 tRNA(Ser), cytoplasmic + 38 tRNA(Thr), cytoplasmic + 39 tRNA(Asp), cytoplasmic + KLMA 30327 peptide + 42 s_1583 + 40 s_1591  (cytoplasm)

15130. r_KLMA_30341_peptide_translation
   1465 ATP + 2930 H2O + 1465 GTP + 47 Val-tRNA(Val) + 40 Ile-tRNA(Ile) + 67 Leu-tRNA(Leu) + 19 Trp-tRNA(Trp) + 16 Met-tRNA(Met) + 17 Cys-tRNA(Cys) + 20 His-tRNA(His) + 43 Tyr-tRNA(Tyr) + 44 Ala-tRNA(Ala) + 32 Asn-tRNA(Asn) + 18 Gln-tRNA(Gln) + 42 Gly-tRNA(Gly) + 50 Lys-tRNA(Lys) + 37 Phe-tRNA(Phe) + 36 Pro-tRNA(Pro) + 46 Ser-tRNA(Ser) + 46 Thr-tRNA(Thr) + 32 Asp-tRNA(Asp) + 28 s_0428 + 52 s_0748 => 2930 H+ + 1465 ADP + 2930 phosphate + 1465 GDP + 47 tRNA(Val), cytoplasmic + 40 tRNA(Ile), cytoplasmic + 67 tRNA(Leu), cytoplasmic + 19 tRNA(Trp), cytoplasmic + 16 tRNA(Met), cytoplasmic + 17 tRNA(Cys), cytoplasmic + 20 tRNA(His), cytoplasmic + 43 tRNA(Tyr), cytoplasmic + 44 tRNA(Ala), cytoplasmic + 32 tRNA(Asn), cytoplasmic + 18 tRNA(Gln), cytoplasmic + 42 tRNA(Gly), cytoplasmic + 50 tRNA(Lys), cytoplasmic + 37 tRNA(Phe), cytoplasmic + 36 tRNA(Pro), cytoplasmic + 46 tRNA(Ser), cytoplasmic + 46 tRNA(Thr), cytoplasmic + 32 tRNA(Asp), cytoplasmic + KLMA 30341 peptide + 28 s_1583 + 52 s_1591  (cytoplasm)

15131. r_KLMA_30348_peptide_translation
   621 ATP + 1242 H2O + 621 GTP + 23 Val-tRNA(Val) + 20 Ile-tRNA(Ile) + 25 Leu-tRNA(Leu) + 6 Trp-tRNA(Trp) + 13 Met-tRNA(Met) + 6 Cys-tRNA(Cys) + 8 His-tRNA(His) + 11 Tyr-tRNA(Tyr) + 35 Ala-tRNA(Ala) + 12 Asn-tRNA(Asn) + 9 Gln-tRNA(Gln) + 27 Gly-tRNA(Gly) + 9 Lys-tRNA(Lys) + 21 Phe-tRNA(Phe) + 19 Pro-tRNA(Pro) + 16 Ser-tRNA(Ser) + 14 Thr-tRNA(Thr) + 7 Asp-tRNA(Asp) + 13 s_0428 + 16 s_0748 => 1242 H+ + 621 ADP + 1242 phosphate + 621 GDP + 23 tRNA(Val), cytoplasmic + 20 tRNA(Ile), cytoplasmic + 25 tRNA(Leu), cytoplasmic + 6 tRNA(Trp), cytoplasmic + 13 tRNA(Met), cytoplasmic + 6 tRNA(Cys), cytoplasmic + 8 tRNA(His), cytoplasmic + 11 tRNA(Tyr), cytoplasmic + 35 tRNA(Ala), cytoplasmic + 12 tRNA(Asn), cytoplasmic + 9 tRNA(Gln), cytoplasmic + 27 tRNA(Gly), cytoplasmic + 9 tRNA(Lys), cytoplasmic + 21 tRNA(Phe), cytoplasmic + 19 tRNA(Pro), cytoplasmic + 16 tRNA(Ser), cytoplasmic + 14 tRNA(Thr), cytoplasmic + 7 tRNA(Asp), cytoplasmic + KLMA 30348 peptide + 13 s_1583 + 16 s_1591  (cytoplasm)

15132. r_KLMA_30349_peptide_translation
   917 ATP + 1834 H2O + 917 GTP + 24 Val-tRNA(Val) + 26 Ile-tRNA(Ile) + 27 Leu-tRNA(Leu) + 12 Trp-tRNA(Trp) + 6 Met-tRNA(Met) + 8 Cys-tRNA(Cys) + 12 His-tRNA(His) + 26 Tyr-tRNA(Tyr) + 21 Ala-tRNA(Ala) + 27 Asn-tRNA(Asn) + 12 Gln-tRNA(Gln) + 26 Gly-tRNA(Gly) + 32 Lys-tRNA(Lys) + 33 Phe-tRNA(Phe) + 29 Pro-tRNA(Pro) + 29 Ser-tRNA(Ser) + 23 Thr-tRNA(Thr) + 34 Asp-tRNA(Asp) + 20 s_0428 + 31 s_0748 => 1834 H+ + 917 ADP + 1834 phosphate + 917 GDP + 24 tRNA(Val), cytoplasmic + 26 tRNA(Ile), cytoplasmic + 27 tRNA(Leu), cytoplasmic + 12 tRNA(Trp), cytoplasmic + 6 tRNA(Met), cytoplasmic + 8 tRNA(Cys), cytoplasmic + 12 tRNA(His), cytoplasmic + 26 tRNA(Tyr), cytoplasmic + 21 tRNA(Ala), cytoplasmic + 27 tRNA(Asn), cytoplasmic + 12 tRNA(Gln), cytoplasmic + 26 tRNA(Gly), cytoplasmic + 32 tRNA(Lys), cytoplasmic + 33 tRNA(Phe), cytoplasmic + 29 tRNA(Pro), cytoplasmic + 29 tRNA(Ser), cytoplasmic + 23 tRNA(Thr), cytoplasmic + 34 tRNA(Asp), cytoplasmic + KLMA 30349 peptide + 20 s_1583 + 31 s_1591  (cytoplasm)

15133. r_KLMA_30352_peptide_translation
   1657 ATP + 3314 H2O + 1657 GTP + 53 Val-tRNA(Val) + 75 Ile-tRNA(Ile) + 77 Leu-tRNA(Leu) + 8 Trp-tRNA(Trp) + 18 Met-tRNA(Met) + 15 Cys-tRNA(Cys) + 9 His-tRNA(His) + 36 Tyr-tRNA(Tyr) + 41 Ala-tRNA(Ala) + 57 Asn-tRNA(Asn) + 20 Gln-tRNA(Gln) + 55 Gly-tRNA(Gly) + 34 Lys-tRNA(Lys) + 57 Phe-tRNA(Phe) + 27 Pro-tRNA(Pro) + 89 Ser-tRNA(Ser) + 39 Thr-tRNA(Thr) + 43 Asp-tRNA(Asp) + 45 s_0428 + 30 s_0748 => 3314 H+ + 1657 ADP + 3314 phosphate + 1657 GDP + 53 tRNA(Val), cytoplasmic + 75 tRNA(Ile), cytoplasmic + 77 tRNA(Leu), cytoplasmic + 8 tRNA(Trp), cytoplasmic + 18 tRNA(Met), cytoplasmic + 15 tRNA(Cys), cytoplasmic + 9 tRNA(His), cytoplasmic + 36 tRNA(Tyr), cytoplasmic + 41 tRNA(Ala), cytoplasmic + 57 tRNA(Asn), cytoplasmic + 20 tRNA(Gln), cytoplasmic + 55 tRNA(Gly), cytoplasmic + 34 tRNA(Lys), cytoplasmic + 57 tRNA(Phe), cytoplasmic + 27 tRNA(Pro), cytoplasmic + 89 tRNA(Ser), cytoplasmic + 39 tRNA(Thr), cytoplasmic + 43 tRNA(Asp), cytoplasmic + KLMA 30352 peptide + 45 s_1583 + 30 s_1591  (cytoplasm)